L_acidophilus_NCFM (cumbof/muODE): sucrose degradation III (sucrose invertase)
Organism: an organism or community that the file does not name
47 reactions and 9 genes.

1. sucrose glucohydrolase (rxn00575_c0), EC 3.2.1.26, 3.2.1.48
   H2O + Sucrose → D-Glucose + D-Fructose  (cytosol)
   Genes: NC_006814_3_1287 or NC_006814_3_1719 or NC_006814_3_1777 or NC_006814_3_249 or NC_006814_3_385 or NC_006814_3_484 or NC_006814_3_654 or NC_006814_3_965
   KEGG R00801, R06087; MetaNetX MNXR104638

2. ATP:D-glucose 6-phosphotransferase (rxn00216_c0), EC 2.7.1.1, 2.7.1.2
   D-Glucose + ATP → H+ + ADP + D-glucose-6-phosphate  (cytosol)
   KEGG R00299; MetaNetX MNXR100612

3. D-glucose-6-phosphate aldose-ketose-isomerase (rxn00558_c0), EC 5.3.1.9
   D-glucose-6-phosphate ⇌ D-fructose-6-phosphate  (cytosol)
   Genes: NC_006814_3_716
   KEGG R00771; MetaNetX MNXR106678

4. beta-D-Glucose 6-phosphate ketol-isomerase (rxn02380_c0), EC 5.3.1.9
   beta-D-Glucose 6-phosphate ⇌ D-fructose-6-phosphate  (cytosol)
   Genes: NC_006814_3_716

5. alpha-D-Glucose 6-phosphate ketol-isomerase (rxn01977_c0), EC 5.3.1.9
   D-glucose-6-phosphate ⇌ beta-D-Glucose 6-phosphate  (cytosol)
   Genes: NC_006814_3_716

6. ITP:D-glucose 6-phosphotransferase (rxn00518_c0), EC 2.7.1.1, 2.7.1.2
   D-Glucose + ITP → H+ + D-glucose-6-phosphate + IDP  (cytosol)
   KEGG R00725; MetaNetX MNXR105324

7. dATP:D-glucose 6-phosphotransferase (rxn00841_c0), EC 2.7.1.1, 2.7.1.2
   D-Glucose + dATP → H+ + D-glucose-6-phosphate + dADP  (cytosol)
   KEGG R01139; MetaNetX MNXR105325

8. ATP:D-fructose 6-phosphotransferase (rxn00547_c0), EC 2.7.1.4
   ATP + D-Fructose → H+ + ADP + D-fructose-6-phosphate  (cytosol)
   KEGG R00760; MetaNetX MNXR106668

9. ITP:D-fructose 6-phosphotransferase (rxn00635_c0), EC 2.7.1.1, 2.7.1.2
   ITP + D-Fructose → H+ + IDP + D-fructose-6-phosphate  (cytosol)
   KEGG R00876; MetaNetX MNXR106729

10. dATP:D-fructose 6-phosphotransferase (rxn00842_c0), EC 2.7.1.1, 2.7.1.2
   D-Fructose + dATP → H+ + D-fructose-6-phosphate + dADP  (cytosol)
   KEGG R01140; MetaNetX MNXR106836

11. ATP:D-fructose 6-phosphotransferase (rxn15081_c0), EC 2.7.1.4
   ATP + D-Fructose → H+ + ADP + 6-O-phosphonato-beta-D-fructofuranose  (cytosol)

12. alpha-D-Glucose 6-phosphate ketol-isomerase (rxn15364_c0), EC 5.3.1.9
   6-O-phosphonato-alpha-D-glucopyranose ⇌ 6-O-phosphonato-beta-D-fructofuranose  (cytosol)
   Genes: NC_006814_3_716

13. ITP:D-fructose 6-phosphotransferase (rxn15084_c0), EC 2.7.1.1, 2.7.1.2
   ITP + D-Fructose → H+ + IDP + 6-O-phosphonato-beta-D-fructofuranose  (cytosol)

14. dATP:D-fructose 6-phosphotransferase (rxn15150_c0), EC 2.7.1.1, 2.7.1.2
   D-Fructose + dATP → H+ + dADP + 6-O-phosphonato-beta-D-fructofuranose  (cytosol)

15. ATP:D-mannose 6-phosphotransferase (rxn00975_c0), EC 2.7.1.1, 2.7.1.2
   ATP + D-Mannose → H+ + ADP + D-mannose-6-phosphate  (cytosol)
   KEGG R01326; MetaNetX MNXR95795

16. ITP:D-mannose 6-phosphotransferase (rxn00976_c0), EC 2.7.1.1, 2.7.1.2
   ITP + D-Mannose → H+ + IDP + D-mannose-6-phosphate  (cytosol)
   KEGG R01327; MetaNetX MNXR105328

17. dATP:D-mannose 6-phosphotransferase (rxn00978_c0), EC 2.7.1.1, 2.7.1.2
   dATP + D-Mannose → H+ + D-mannose-6-phosphate + dADP  (cytosol)
   KEGG R01330; MetaNetX MNXR105329

18. ATP:beta-D-glucose 6-phosphotransferase (rxn01169_c0), EC 2.7.1.1, 2.7.1.2
   beta-D-Glucose + ATP → H+ + ADP + beta-D-Glucose 6-phosphate  (cytosol)
   KEGG R01600; MetaNetX MNXR107081

19. ATP:D-glucosamine 6-phosphotransferase (rxn01439_c0), EC 2.7.1.1, 2.7.1.2
   ATP + GLUM → H+ + ADP + D-Glucosamine phosphate  (cytosol)
   KEGG R01961; MetaNetX MNXR100613

20. ITP:D-glucosamine 6-phosphotransferase (rxn01442_c0), EC 2.7.1.1, 2.7.1.2
   ITP + GLUM → H+ + IDP + D-Glucosamine phosphate  (cytosol)
   KEGG R01964; MetaNetX MNXR105330

21. dATP:D-glucosamine 6-phosphotransferase (rxn01443_c0), EC 2.7.1.1, 2.7.1.2
   dATP + GLUM → H+ + D-Glucosamine phosphate + dADP  (cytosol)
   KEGG R01965; MetaNetX MNXR105331

22. Raffinose fructohydrolase (rxn01737_c0), EC 3.2.1.26, 3.2.1.48
   H2O + Melitose → D-Fructose + Melibiose  (cytosol)
   Genes: NC_006814_3_385 or NC_006814_3_484
   KEGG R02410, R06100; MetaNetX MNXR103420

23. ATP:D-hexose 6-phosphotransferase (rxn02042_c0), EC 2.7.1.1, 2.7.1.2
   ATP + D-Hexose → ADP + D-Hexose 6-phosphate  (cytosol)
   KEGG R02848; MetaNetX MNXR107773

24. ITP:D-hexose 6-phosphotransferase (rxn02043_c0), EC 2.7.1.1, 2.7.1.2
   ITP + D-Hexose → IDP + D-Hexose 6-phosphate  (cytosol)
   KEGG R02849; MetaNetX MNXR107774

25. dATP:D-hexose 6-phosphotransferase (rxn02044_c0), EC 2.7.1.1, 2.7.1.2
   dATP + D-Hexose → dADP + D-Hexose 6-phosphate  (cytosol)
   KEGG R02850; MetaNetX MNXR107775

26. ATP:D-hexose 6-phosphotransferase (rxn02057_c0), EC 2.7.1.1, 2.7.1.2
   ATP + Sorbitol → H+ + ADP + Sorbitol 6-phosphate  (cytosol)
   KEGG R02865; MetaNetX MNXR107786

27. ITP:D-hexose 6-phosphotransferase (rxn02059_c0), EC 2.7.1.1, 2.7.1.2
   ITP + Sorbitol → H+ + IDP + Sorbitol 6-phosphate  (cytosol)
   KEGG R02867; MetaNetX MNXR107788

28. dATP:D-hexose 6-phosphotransferase (rxn02060_c0), EC 2.7.1.1, 2.7.1.2
   dATP + Sorbitol → H+ + dADP + Sorbitol 6-phosphate  (cytosol)
   KEGG R02868; MetaNetX MNXR107789

29. Stachyose fructohydrolase (rxn02597_c0), EC 3.2.1.26, 3.2.1.48
   H2O + Stachyose → D-Fructose + Manninotriose  (cytosol)
   Genes: NC_006814_3_385 or NC_006814_3_484
   KEGG R03635, R06101; MetaNetX MNXR108314

30. Sucrose 6-phosphate fructohydrolase (rxn02760_c0), EC 3.2.1.26, 3.2.1.48
   H2O + 6-Phosphosucrose → D-glucose-6-phosphate + D-Fructose  (cytosol)
   Genes: NC_006814_3_385 or NC_006814_3_484
   KEGG R03921; MetaNetX MNXR99590

31. ITP:D-glucose 6-phosphotransferase (rxn15059_c0), EC 2.7.1.1, 2.7.1.2
   beta-D-Glucose + ITP → H+ + IDP + beta-D-Glucose 6-phosphate  (cytosol)

32. sucrose alpha-glucohydrolase (rxn15069_c0), EC 3.2.1.26, 3.2.1.48
   H2O + Sucrose → ALPHA-D-GLUCOSE + FRUCTOSE  (cytosol)
   Genes: NC_006814_3_385 or NC_006814_3_484

33. ITP:D-glucose 6-phosphotransferase (rxn15058_c0), EC 2.7.1.1, 2.7.1.2
   ITP + ALPHA-D-GLUCOSE → H+ + IDP + 6-O-phosphonato-alpha-D-glucopyranose  (cytosol)

34. dATP:D-glucose 6-phosphotransferase (rxn15148_c0), EC 2.7.1.1, 2.7.1.2
   dATP + ALPHA-D-GLUCOSE → H+ + dADP + 6-O-phosphonato-alpha-D-glucopyranose  (cytosol)

35. ATP:alpha-D-glucose 6-phosphotransferase (rxn15249_c0), EC 2.7.1.1, 2.7.1.2
   ATP + ALPHA-D-GLUCOSE → H+ + ADP + 6-O-phosphonato-alpha-D-glucopyranose  (cytosol)

36. ATP:D-fructose 6-phosphotransferase (rxn15435_c0), EC 2.7.1.4
   ATP + FRUCTOSE → H+ + ADP + 6-O-phosphonato-beta-D-fructofuranose  (cytosol)

37. dATP:D-glucose 6-phosphotransferase (rxn15149_c0), EC 2.7.1.1, 2.7.1.2
   beta-D-Glucose + dATP → H+ + dADP + beta-D-Glucose 6-phosphate  (cytosol)

38. ATP:D-mannose 6-phosphotransferase (rxn15173_c0), EC 2.7.1.1, 2.7.1.2
   ATP + ALPHA-D-MANNOSE → H+ + ADP + D-mannose-6-phosphate  (cytosol)

39. ATP:D-mannose 6-phosphotransferase (rxn15174_c0), EC 2.7.1.1, 2.7.1.2
   ATP + beta-D-Mannose → H+ + ADP + D-mannose-6-phosphate  (cytosol)

40. ITP:D-mannose 6-phosphotransferase (rxn15175_c0), EC 2.7.1.1, 2.7.1.2
   ITP + ALPHA-D-MANNOSE → H+ + IDP + D-mannose-6-phosphate  (cytosol)

41. ITP:D-mannose 6-phosphotransferase (rxn15176_c0), EC 2.7.1.1, 2.7.1.2
   ITP + beta-D-Mannose → H+ + IDP + D-mannose-6-phosphate  (cytosol)

42. dATP:D-mannose 6-phosphotransferase (rxn15180_c0), EC 2.7.1.1, 2.7.1.2
   dATP + ALPHA-D-MANNOSE → H+ + D-mannose-6-phosphate + dADP  (cytosol)

43. dATP:D-mannose 6-phosphotransferase (rxn15181_c0), EC 2.7.1.1, 2.7.1.2
   dATP + beta-D-Mannose → H+ + D-mannose-6-phosphate + dADP  (cytosol)

44. ATP:D-glucosamine 6-phosphotransferase (rxn15284_c0), EC 2.7.1.1, 2.7.1.2
   ATP + beta-D-Glucosamine → H+ + ADP + D-Glucosamine phosphate  (cytosol)

45. ITP:D-glucosamine 6-phosphotransferase (rxn15287_c0), EC 2.7.1.1, 2.7.1.2
   ITP + beta-D-Glucosamine → H+ + IDP + D-Glucosamine phosphate  (cytosol)

46. dATP:D-glucosamine 6-phosphotransferase (rxn15288_c0), EC 2.7.1.1, 2.7.1.2
   dATP + beta-D-Glucosamine → H+ + D-Glucosamine phosphate + dADP  (cytosol)

47. R06102 (rxn15584_c0), EC 3.2.1.26, 3.2.1.48
   H2O + 6-Phosphosucrose → 6-O-phosphonato-alpha-D-glucopyranose + FRUCTOSE  (cytosol)
   Genes: NC_006814_3_385 or NC_006814_3_484

Genes: NC_006814_3_716, NC_006814_3_1287, NC_006814_3_1719, NC_006814_3_1777, NC_006814_3_249, NC_006814_3_385, NC_006814_3_484, NC_006814_3_654, NC_006814_3_965